Organism: Homo sapiens
Category: Metabolite Pathway / Metabolic

Summary:
A triglyceride (TG, triacylglycerol, TAG, or triacylglyceride) is an ester derived from glycerol and three fatty acids. Triglycerides are the main constituents of body fat in humans and other animals, as well as vegetable fat. They are also present in the blood to enable the bidirectional transference of adipose fat and blood glucose from the liver, and are a major component of human skin oils. (Wikipedia) De novo biosynthesis of triglycerides is also known as the phosphatidic acid pathway, and it is mainly associated with the liver and adipose tissue. All membrane-localized enzymes are coloured dark green in the image. First, dihydroxyacetone phosphate (or glycerone phosphate) from glycolysis is used by the cytosolic enzyme glycerol-3-phosphate dehydrogenase [NAD(+)] to synthesize sn-glycerol 3-phosphate. Second, the mitochondrial outer membrane enzyme glycerol-3-phosphate acyltransferase esterifies an acyl-group to the sn-1 position of sn-glycerol 3-phosphate to form 1-acyl-sn-glycerol 3-phosphate (lysophosphatidic acid or LPA). The next three steps are localized to the endoplasmic reticulum membrane. The enzyme 1-acyl-sn-glycerol-3-phosphate acyltransferase converts LPA into phosphatidic acid (1,2-diacyl-sn-glycerol 3-phosphate) by esterifying an acyl-group to the sn-2 position of the glycerol backbone. Next, magnesium-dependent phosphatidate phosphatase catalyzes the conversion of phosphatidic acid into diacylglycerol. Last, the enzyme diacylglycerol O-acyltransferase synthesizes triacylglycerol from diacylglycerol and a fatty acyl-CoA.

Proteins:
Glycerol-3-phosphate acyltransferase 1, mitochondrial (GPAM, Q9HCL2); Glycerol-3-phosphate dehydrogenase [NAD(+)], cytoplasmic (GPD1, P21695); 1-acyl-sn-glycerol-3-phosphate acyltransferase alpha (AGPAT1, Q99943); Diacylglycerol O-acyltransferase 1 (DGAT1, O75907); Phosphatidate phosphatase LPIN1 (LPIN1, Q14693)

Metabolites:
Coenzyme A; DG(14:1(9Z)/24:1(15Z)/0:0); Dihydroxyacetone phosphate; Glycerol 3-phosphate; Hydrogen Ion; LPA(14:1(9Z)/0:0); Myristoleoyl-CoA; NAD; NADH; Nervonoyl-CoA; PA(14:1(9Z)/24:1(15Z)); Phosphate; TG(14:1(9Z)/24:1(15Z)/14:1(9Z)); Water

Steps:
1. NADH + Dihydroxyacetone phosphate + Hydrogen Ion => NAD + Glycerol 3-phosphate; catalysed by Glycerol-3-phosphate dehydrogenase [NAD(+)], cytoplasmic (GPD1)
2. Myristoleoyl-CoA + Glycerol 3-phosphate => Coenzyme A + LPA(14:1(9Z)/0:0); catalysed by Glycerol-3-phosphate acyltransferase 1, mitochondrial (GPAM)
3. Nervonoyl-CoA + LPA(14:1(9Z)/0:0) => Coenzyme A + PA(14:1(9Z)/24:1(15Z)); catalysed by 1-acyl-sn-glycerol-3-phosphate acyltransferase alpha (AGPAT1)
4. Water + PA(14:1(9Z)/24:1(15Z)) => DG(14:1(9Z)/24:1(15Z)/0:0) + Phosphate; catalysed by Phosphatidate phosphatase LPIN1 (LPIN1)
5. Myristoleoyl-CoA + DG(14:1(9Z)/24:1(15Z)/0:0) => Coenzyme A + TG(14:1(9Z)/24:1(15Z)/14:1(9Z)); catalysed by Diacylglycerol O-acyltransferase 1 (DGAT1)

Linked pathways:
Glycolysis via Dihydroxyacetone phosphate

References:
PMID 18238778, PMID 21873652, PMID 16214399, PMID 8944226, PMID 24549054, PMID 7772607, PMID 14702039, PMID 17974005

Pathway: De Novo Triacylglycerol Biosynthesis TG(14:1(9Z)/24:1(15Z)/14:1(9Z)) (SMP0020919, PW021794)